Degradation of aromatic compounds - Niveibacterium terrae
KEGG pathway ntb01220
Organism: Niveibacterium terrae (Prokaryotes > Bacteria > Betaproteobacteria > Niveibacterium)
The steps and any description are KEGG's general ones. This genome's genes are matched to them by orthology.
Only part of this genome's gene assignments is listed here.
Class: Pathway map

## Reactions
  Acetaldehyde => Acetyl-CoA. Acetaldehyde + CoA + NAD+ <=> Acetyl-CoA + NADH + H+ (R00228, EC 1.2.1.10). Catalysed by acetaldehyde dehydrogenase / alcohol dehydrogenase: adhE (ACHFB9_14010).
  1-Hydroxymethylnaphthalene => 1-Naphthaldehyde. 1-Hydroxymethylnaphthalene + NAD+ <=> 1-Naphthaldehyde + NADH + H+ (R06917, EC 1.1.1.1). Catalysed by acetaldehyde dehydrogenase / alcohol dehydrogenase: adhE.
  (2-Naphthyl)methanol => 2-Naphthaldehyde. (2-Naphthyl)methanol + NAD+ <=> 2-Naphthaldehyde + NADH + H+ (R06927, EC 1.1.1.1). Catalysed by acetaldehyde dehydrogenase / alcohol dehydrogenase: adhE.
